AGORA2 Escherichia coli E1520: Transport, periplasmatic (part 6 of 6)
Organism: Escherichia coli E1520
1159 reactions.

975. SCH 57871 Glucuronide diffusion extracellular to periplasm (SCH_57871_GLCtex)
   SCH 57871 Glucuronide [extracellular space] ⇌ SCH 57871 Glucuronide [periplasm]

976. Glucuronate transport in via proton symport SCH 57871 Glucuronide, periplasmatic (SCH_57871_GLCt2pp)
   proton [periplasm] + SCH 57871 Glucuronide [periplasm] → proton [cytosol] + SCH 57871 Glucuronide [cytosol]

977. beta-glucuronidase reaction product export SCH 57871, periplasmatic (SCH_57871tepp)
   SCH 57871 [cytosol] → SCH 57871 [periplasm]

978. SCH 57871 diffusion extracellular to periplasm (SCH_57871tex)
   SCH 57871 [extracellular space] ⇌ SCH 57871 [periplasm]

979. selenite diffusion extracellular to periplasm (SELNItex)
   selenite [extracellular space] ⇌ selenite [periplasm]

980. selenate diffusion extracellular to periplasm (SELtex)
   selenate [extracellular space] ⇌ selenate [periplasm]

981. D-serine diffusion extracellular to periplasm (SER_Dtex)
   D-serine [extracellular space] ⇌ D-serine [periplasm]

982. d_Serine transport via proton symport, periplasmatic (DSERt2rpp)
   proton [periplasm] + D-serine [periplasm] ⇌ proton [cytosol] + D-serine [cytosol]

983. L-serine diffusion extracellular to periplasm (SER_Ltex)
   L-serine [extracellular space] ⇌ L-serine [periplasm]

984. Major Facilitator (Mfs) Tcdb:2.A.18.8.1, periplasmatic (r2471pp)
   proton [periplasm] + L-serine [periplasm] → proton [cytosol] + L-serine [cytosol]

985. Major Facilitator (Mfs) Tcdb:2.A.1.44.1, periplasmatic (r2526pp)
   L-serine [periplasm] ⇌ L-serine [cytosol]

986. Nw 1689 Acyl Glucuronide diffusion extracellular to periplasm (SFND_1689_GLCtex)
   Nw 1689 Acyl Glucuronide [extracellular space] ⇌ Nw 1689 Acyl Glucuronide [periplasm]

987. Glucuronate transport in via proton symport Nw 1689 Acyl Glucuronide, periplasmatic (SFND_1689_GLCt2pp)
   proton [periplasm] + Nw 1689 Acyl Glucuronide [periplasm] → proton [cytosol] + Nw 1689 Acyl Glucuronide [cytosol]

988. beta-glucuronidase reaction product export Nw 1689 (N-Dealkylated Safinamide), periplasmatic (SFND_1689tepp)
   Nw 1689 (N-Dealkylated Safinamide) [cytosol] → Nw 1689 (N-Dealkylated Safinamide) [periplasm]

989. Nw 1689 (N-Dealkylated Safinamide) diffusion extracellular to periplasm (SFND_1689tex)
   Nw 1689 (N-Dealkylated Safinamide) [extracellular space] ⇌ Nw 1689 (N-Dealkylated Safinamide) [periplasm]

990. Sulfathiazole Glucuronide diffusion extracellular to periplasm (SFTZ_GLCtex)
   Sulfathiazole Glucuronide [extracellular space] ⇌ Sulfathiazole Glucuronide [periplasm]

991. Glucuronate transport in via proton symport Sulfathiazole Glucuronide, periplasmatic (SFTZ_GLCt2pp)
   proton [periplasm] + Sulfathiazole Glucuronide [periplasm] → proton [cytosol] + Sulfathiazole Glucuronide [cytosol]

992. beta-glucuronidase reaction product export Sulfathiazole, periplasmatic (SFTZtepp)
   Sulfathiazole [cytosol] → Sulfathiazole [periplasm]

993. Sulfathiazole diffusion extracellular to periplasm (SFTZtex)
   Sulfathiazole [extracellular space] ⇌ Sulfathiazole [periplasm]

994. Siroheme diffusion extracellular to periplasm (SHEMEtex)
   Siroheme [extracellular space] ⇌ Siroheme [periplasm]

995. Siroheme transport via ABC system, periplasmatic (SHEMEabcpp)
   ATP [cytosol] + Water [cytosol] + Siroheme [periplasm] → ADP [cytosol] + proton [cytosol] + hydrogenphosphate [cytosol] + Siroheme [cytosol]

996. simvastatin-acyl-glucuronide diffusion extracellular to periplasm (SIMVGLUCtex)
   simvastatin-acyl-glucuronide [extracellular space] ⇌ simvastatin-acyl-glucuronide [periplasm]

997. Glucuronate transport in via proton symport simvastatin-acyl-glucuronide, periplasmatic (SIMVGLUCt2pp)
   proton [periplasm] + simvastatin-acyl-glucuronide [periplasm] → proton [cytosol] + simvastatin-acyl-glucuronide [cytosol]

998. 2-Sulfamoylacetylphenol Glucuronide diffusion extracellular to periplasm (SMAP_GLCtex)
   2-Sulfamoylacetylphenol Glucuronide [extracellular space] ⇌ 2-Sulfamoylacetylphenol Glucuronide [periplasm]

999. Glucuronate transport in via proton symport 2-Sulfamoylacetylphenol Glucuronide, periplasmatic (SMAP_GLCt2pp)
   proton [periplasm] + 2-Sulfamoylacetylphenol Glucuronide [periplasm] → proton [cytosol] + 2-Sulfamoylacetylphenol Glucuronide [cytosol]

1000. beta-glucuronidase reaction product export 2-Sulfamoylacetylphenol, periplasmatic (SMAPtepp)
   2-Sulfamoylacetylphenol [cytosol] → 2-Sulfamoylacetylphenol [periplasm]

1001. 2-Sulfamoylacetylphenol diffusion extracellular to periplasm (SMAPtex)
   2-Sulfamoylacetylphenol [extracellular space] ⇌ 2-Sulfamoylacetylphenol [periplasm]

1002. beta-glucuronidase reaction product export simvastatin dihydroxy acid form, periplasmatic (SMVACIDtepp)
   simvastatin dihydroxy acid form [cytosol] → simvastatin dihydroxy acid form [periplasm]

1003. simvastatin dihydroxy acid form diffusion extracellular to periplasm (SMVACIDtex)
   simvastatin dihydroxy acid form [extracellular space] ⇌ simvastatin dihydroxy acid form [periplasm]

1004. SN38 glucuronide diffusion extracellular to periplasm (SN38Gtex)
   SN38 glucuronide [extracellular space] ⇌ SN38 glucuronide [periplasm]

1005. Glucuronate transport in via proton symport SN38 glucuronide, periplasmatic (SN38Gt2pp)
   proton [periplasm] + SN38 glucuronide [periplasm] → proton [cytosol] + SN38 glucuronide [cytosol]

1006. beta-glucuronidase reaction product export SN-38 (active metabolite of irinotecan), periplasmatic (SN38tepp)
   SN-38 [cytosol] → SN-38 [periplasm]

1007. SN-38 diffusion extracellular to periplasm (SN38tex)
   SN-38 [extracellular space] ⇌ SN-38 [periplasm]

1008. sulfate diffusion extracellular to periplasm (SO4tex)
   sulfate [extracellular space] ⇌ sulfate [periplasm]

1009. sulfate transport in via proton symport, periplasmatic (SO4t2pp)
   proton [periplasm] + sulfate [periplasm] ⇌ proton [cytosol] + sulfate [cytosol]

1010. sulfate transport via ABC system, periplasmatic (SULabcpp), EC 3.6.3.25
   ATP [cytosol] + Water [cytosol] + sulfate [periplasm] → ADP [cytosol] + proton [cytosol] + hydrogenphosphate [cytosol] + sulfate [cytosol]

1011. Spermidine diffusion extracellular to periplasm (SPMDtex)
   Spermidine [extracellular space] ⇌ Spermidine [periplasm]

1012. spermidine transport via ABC system, periplasmatic (SPMDabcpp), EC 3.6.3.31
   ATP [cytosol] + Water [cytosol] + Spermidine [periplasm] → ADP [cytosol] + proton [cytosol] + hydrogenphosphate [cytosol] + Spermidine [cytosol]

1013. Sulfinpyrazone Glucuronide diffusion extracellular to periplasm (SPZ_GLCtex)
   Sulfinpyrazone Glucuronide [extracellular space] ⇌ Sulfinpyrazone Glucuronide [periplasm]

1014. Glucuronate transport in via proton symport Sulfinpyrazone Glucuronide, periplasmatic (SPZ_GLCt2pp)
   proton [periplasm] + Sulfinpyrazone Glucuronide [periplasm] → proton [cytosol] + Sulfinpyrazone Glucuronide [cytosol]

1015. Sulfinpyrazone Sulfone Glucuronide diffusion extracellular to periplasm (SPZ_SFN_GLCtex)
   Sulfinpyrazone Sulfone Glucuronide [extracellular space] ⇌ Sulfinpyrazone Sulfone Glucuronide [periplasm]

1016. Glucuronate transport in via proton symport Sulfinpyrazone Sulfone Glucuronide, periplasmatic (SPZ_SFN_GLCt2pp)
   proton [periplasm] + Sulfinpyrazone Sulfone Glucuronide [periplasm] → proton [cytosol] + Sulfinpyrazone Sulfone Glucuronide [cytosol]

1017. beta-glucuronidase reaction product export Sulfinpyrazone Sulfone, periplasmatic (SPZ_SFNtepp)
   Sulfinpyrazone Sulfone [cytosol] → Sulfinpyrazone Sulfone [periplasm]

1018. Sulfinpyrazone Sulfone diffusion extracellular to periplasm (SPZ_SFNtex)
   Sulfinpyrazone Sulfone [extracellular space] ⇌ Sulfinpyrazone Sulfone [periplasm]

1019. beta-glucuronidase reaction product export Sulfinpyrazone, periplasmatic (SPZtepp)
   Sulfinpyrazone [cytosol] → Sulfinpyrazone [periplasm]

1020. Sulfinpyrazone diffusion extracellular to periplasm (SPZtex)
   Sulfinpyrazone [extracellular space] ⇌ Sulfinpyrazone [periplasm]

1021. Sitagliptin M3 (Ether Glucuronide Conjugate Of A Hydroxylated Derivative) diffusion extracellular to periplasm (STG_M3tex)
   Sitagliptin M3 (Ether Glucuronide Conjugate Of A Hydroxylated Derivative) [extracellular space] ⇌ Sitagliptin M3 (Ether Glucuronide Conjugate Of A Hydroxylated Derivative) [periplasm]

1022. Glucuronate transport in via proton symport Sitagliptin M3 (Ether Glucuronide Conjugate Of A Hydroxylated Derivative), periplasm... <Preview truncated at 128 characters> (STG_M3t2pp)
   proton [periplasm] + Sitagliptin M3 (Ether Glucuronide Conjugate Of A Hydroxylated Derivative) [periplasm] → proton [cytosol] + Sitagliptin M3 (Ether Glucuronide Conjugate Of A Hydroxylated Derivative) [cytosol]

1023. Sitagliptin M4 (N-Carbomyl Glucuronide Conjugate) diffusion extracellular to periplasm (STG_M4tex)
   Sitagliptin M4 (N-Carbomyl Glucuronide Conjugate) [extracellular space] ⇌ Sitagliptin M4 (N-Carbomyl Glucuronide Conjugate) [periplasm]

1024. Glucuronate transport in via proton symport Sitagliptin M4 (N-Carbomyl Glucuronide Conjugate), periplasmatic (STG_M4t2pp)
   proton [periplasm] + Sitagliptin M4 (N-Carbomyl Glucuronide Conjugate) [periplasm] → proton [cytosol] + Sitagliptin M4 (N-Carbomyl Glucuronide Conjugate) [cytosol]

1025. beta-glucuronidase reaction product export Sitagliptin, periplasmatic (STGtepp)
   Sitagliptin [cytosol] → Sitagliptin [periplasm]

1026. Sitagliptin diffusion extracellular to periplasm (STGtex)
   Sitagliptin [extracellular space] ⇌ Sitagliptin [periplasm]

1027. Stachyose diffusion extracellular to periplasm (STYStex)
   Stachyose [extracellular space] ⇌ Stachyose [periplasm]

1028. stachyose transport via ABC system (import), periplasmatic (STYSabcpp)
   ATP [cytosol] + Water [cytosol] + Stachyose [periplasm] → ADP [cytosol] + proton [cytosol] + hydrogenphosphate [cytosol] + Stachyose [cytosol]

1029. Sucrose diffusion extracellular to periplasm (SUCRtex)
   Sucrose [extracellular space] ⇌ Sucrose [periplasm]

1030. sucrose transport via PEP:Pyr PTS, periplasmatic (SUCptspp)
   Phosphoenolpyruvate [cytosol] + Sucrose [periplasm] → Pyruvate [cytosol] + Sucrose 6-phosphate [cytosol]

1031. sulfoacetate diffusion extracellular to periplasm (SULFACtex)
   sulfoacetate [extracellular space] ⇌ sulfoacetate [periplasm]

1032. sulfoacetate transport via ABC system, periplasmatic (SULFACabcpp)
   ATP [cytosol] + Water [cytosol] + sulfoacetate [periplasm] → ADP [cytosol] + proton [cytosol] + hydrogenphosphate [cytosol] + sulfoacetate [cytosol]

1033. S-4-Hydroxywarfarin Glucuronate diffusion extracellular to periplasm (S_4OH_WARF_GLCtex)
   S-4-Hydroxywarfarin Glucuronate [extracellular space] ⇌ S-4-Hydroxywarfarin Glucuronate [periplasm]

1034. Glucuronate transport in via proton symport S-4-Hydroxywarfarin Glucuronate, periplasmatic (S_4OH_WARF_GLCt2pp)
   S-4-Hydroxywarfarin Glucuronate [periplasm] + proton [periplasm] → S-4-Hydroxywarfarin Glucuronate [cytosol] + proton [cytosol]

1035. beta-glucuronidase reaction product export S-4-Hydroxywarfarin, periplasmatic (S_4OH_WARFtepp)
   S-4-Hydroxywarfarin [cytosol] → S-4-Hydroxywarfarin [periplasm]

1036. S-4-Hydroxywarfarin diffusion extracellular to periplasm (S_4OH_WARFtex)
   S-4-Hydroxywarfarin [extracellular space] ⇌ S-4-Hydroxywarfarin [periplasm]

1037. S-6-Hydroxywarfarin Glucuronate diffusion extracellular to periplasm (S_6OH_WARF_GLCtex)
   S-6-Hydroxywarfarin Glucuronate [extracellular space] ⇌ S-6-Hydroxywarfarin Glucuronate [periplasm]

1038. Glucuronate transport in via proton symport S-6-Hydroxywarfarin Glucuronate, periplasmatic (S_6OH_WARF_GLCt2pp)
   S-6-Hydroxywarfarin Glucuronate [periplasm] + proton [periplasm] → S-6-Hydroxywarfarin Glucuronate [cytosol] + proton [cytosol]

1039. beta-glucuronidase reaction product export S-6-Hydroxywarfarin, periplasmatic (S_6OH_WARFtepp)
   S-6-Hydroxywarfarin [cytosol] → S-6-Hydroxywarfarin [periplasm]

1040. S-6-Hydroxywarfarin diffusion extracellular to periplasm (S_6OH_WARFtex)
   S-6-Hydroxywarfarin [extracellular space] ⇌ S-6-Hydroxywarfarin [periplasm]

1041. D-Tagaturonate diffusion extracellular to periplasm (TAGURtex)
   D-Tagaturonate [extracellular space] ⇌ D-Tagaturonate [periplasm]

1042. D-Tagaturonate transport via ABC system, periplasmatic (TAGURabcpp)
   ATP [cytosol] + Water [cytosol] + D-Tagaturonate [periplasm] → ADP [cytosol] + proton [cytosol] + hydrogenphosphate [cytosol] + D-Tagaturonate [cytosol]

1043. N-(2-Methyl-3-Chlorophenyl)-Anthranilic Acid diffusion extracellular to periplasm (TATtex)
   N-(2-Methyl-3-Chlorophenyl)-Anthranilic Acid [extracellular space] ⇌ N-(2-Methyl-3-Chlorophenyl)-Anthranilic Acid [periplasm]

1044. Glucuronate transport in via proton symport N-(2-Methyl-3-Chlorophenyl)-Anthranilic Acid, periplasmatic (TATt2pp)
   proton [periplasm] + N-(2-Methyl-3-Chlorophenyl)-Anthranilic Acid [periplasm] → proton [cytosol] + N-(2-Methyl-3-Chlorophenyl)-Anthranilic Acid [cytosol]

1045. Taurine diffusion extracellular to periplasm (TAURtex)
   Taurine [extracellular space] ⇌ Taurine [periplasm]

1046. taurine transport via ABC system, periplasmatic (TAURabcpp), EC 3.6.3.36
   ATP [cytosol] + Water [cytosol] + Taurine [periplasm] → ADP [cytosol] + proton [cytosol] + hydrogenphosphate [cytosol] + Taurine [cytosol]

1047. Taurocholate diffusion extracellular to periplasm (TCHOLAtex)
   taurocholate [extracellular space] ⇌ taurocholate [periplasm]

1048. taurochenodeoxycholate diffusion extracellular to periplasm (TDCHOLAtex)
   taurochenodeoxycholate [extracellular space] ⇌ taurochenodeoxycholate [periplasm]

1049. Taurodeoxycholic acid diffusion extracellular to periplasm (TDECHOLAtex)
   Taurodeoxycholic acid [extracellular space] ⇌ Taurodeoxycholic acid [periplasm]

1050. Troglitazone Glucuronide diffusion extracellular to periplasm (TGZ_GLCtex)
   Troglitazone Glucuronide [extracellular space] ⇌ Troglitazone Glucuronide [periplasm]

1051. Glucuronate transport in via proton symport Troglitazone Glucuronide, periplasmatic (TGZ_GLCt2pp)
   proton [periplasm] + Troglitazone Glucuronide [periplasm] → proton [cytosol] + Troglitazone Glucuronide [cytosol]

1052. beta-glucuronidase reaction product export Troglitazone, periplasmatic (TGZtepp)
   Troglitazone [cytosol] → Troglitazone [periplasm]

1053. Troglitazone diffusion extracellular to periplasm (TGZtex)
   Troglitazone [extracellular space] ⇌ Troglitazone [periplasm]

1054. Tetrahydrofolate secretion, periplasmatic (THFtepp)
   5,6,7,8-Tetrahydrofolate [cytosol] → 5,6,7,8-Tetrahydrofolate [periplasm]

1055. 5,6,7,8-Tetrahydrofolate diffusion extracellular to periplasm (THFtex)
   5,6,7,8-Tetrahydrofolate [extracellular space] ⇌ 5,6,7,8-Tetrahydrofolate [periplasm]

1056. Thiamin diffusion extracellular to periplasm (THMtex)
   Thiamin [extracellular space] ⇌ Thiamin [periplasm]

1057. thiamine transport via ABC system, periplasmatic (THMabcpp)
   ATP [cytosol] + Water [cytosol] + Thiamin [periplasm] → ADP [cytosol] + proton [cytosol] + hydrogenphosphate [cytosol] + Thiamin [cytosol]

1058. Thiamine export via diffusion, periplasmatic (THMtepp)
   Thiamin [cytosol] → Thiamin [periplasm]

1059. L-threonine diffusion extracellular to periplasm (THR_Ltex)
   L-threonine [extracellular space] ⇌ L-threonine [periplasm]

1060. L-threonine reversible transport via proton symport, periplasmatic (THRt2rpp)
   proton [periplasm] + L-threonine [periplasm] ⇌ proton [cytosol] + L-threonine [cytosol]

1061. beta-glucuronidase reaction product export thiomethyl-sulphoxide-conjugate-acetaminophen, periplasmatic (THSACMPtepp)
   thiomethyl-sulphoxide-conjugate-acetaminophen [cytosol] → thiomethyl-sulphoxide-conjugate-acetaminophen [periplasm]

1062. thiomethyl-sulphoxide-conjugate-acetaminophen diffusion extracellular to periplasm (THSACMPtex)
   thiomethyl-sulphoxide-conjugate-acetaminophen [extracellular space] ⇌ thiomethyl-sulphoxide-conjugate-acetaminophen [periplasm]

1063. Thymidine diffusion extracellular to periplasm (THYMDtex)
   Thymidine [extracellular space] ⇌ Thymidine [periplasm]

1064. Thymidine Transport in via Proton Symport Reversible, periplasmatic (THMDt2rpp)
   proton [periplasm] + Thymidine [periplasm] ⇌ proton [cytosol] + Thymidine [cytosol]

1065. Thymidine Transport in via Sodium Symport, periplasmatic (THMDt4pp)
   Sodium [periplasm] + Thymidine [periplasm] → Sodium [cytosol] + Thymidine [cytosol]

1066. beta-glucuronidase reaction product export Tolfenamic Acid 1A, periplasmatic (TLF_A_1Atepp)
   Tolfenamic Acid 1A [cytosol] → Tolfenamic Acid 1A [periplasm]

1067. Tolfenamic Acid 1A diffusion extracellular to periplasm (TLF_A_1Atex)
   Tolfenamic Acid 1A [extracellular space] ⇌ Tolfenamic Acid 1A [periplasm]

1068. beta-glucuronidase reaction product export Tolfenamic Acid 1B, periplasmatic (TLF_A_1Btepp)
   Tolfenamic Acid 1B [cytosol] → Tolfenamic Acid 1B [periplasm]

1069. Tolfenamic Acid 1B diffusion extracellular to periplasm (TLF_A_1Btex)
   Tolfenamic Acid 1B [extracellular space] ⇌ Tolfenamic Acid 1B [periplasm]

1070. beta-glucuronidase reaction product export Tolfenamic Acid 1X, periplasmatic (TLF_A_1Xtepp)
   Tolfenamic Acid 1X [cytosol] → Tolfenamic Acid 1X [periplasm]

1071. Tolfenamic Acid 1X diffusion extracellular to periplasm (TLF_A_1Xtex)
   Tolfenamic Acid 1X [extracellular space] ⇌ Tolfenamic Acid 1X [periplasm]

1072. beta-glucuronidase reaction product export Tolfenamic Acid 2A, periplasmatic (TLF_A_2Atepp)
   Tolfenamic Acid 2A [cytosol] → Tolfenamic Acid 2A [periplasm]

1073. Tolfenamic Acid 2A diffusion extracellular to periplasm (TLF_A_2Atex)
   Tolfenamic Acid 2A [extracellular space] ⇌ Tolfenamic Acid 2A [periplasm]

1074. beta-glucuronidase reaction product export Tolfenamic Acid 2, periplasmatic (TLF_A_2tepp)
   Tolfenamic Acid 2 [cytosol] → Tolfenamic Acid 2 [periplasm]

1075. Tolfenamic Acid 2 diffusion extracellular to periplasm (TLF_A_2tex)
   Tolfenamic Acid 2 [extracellular space] ⇌ Tolfenamic Acid 2 [periplasm]

1076. beta-glucuronidase reaction product export Tolfenamic Acid 3, periplasmatic (TLF_A_3tepp)
   Tolfenamic Acid 3 [cytosol] → Tolfenamic Acid 3 [periplasm]

1077. Tolfenamic Acid 3 diffusion extracellular to periplasm (TLF_A_3tex)
   Tolfenamic Acid 3 [extracellular space] ⇌ Tolfenamic Acid 3 [periplasm]

1078. beta-glucuronidase reaction product export Tolfenamic Acid 4, periplasmatic (TLF_A_4tepp)
   Tolfenamic Acid 4 [cytosol] → Tolfenamic Acid 4 [periplasm]

1079. Tolfenamic Acid 4 diffusion extracellular to periplasm (TLF_A_4tex)
   Tolfenamic Acid 4 [extracellular space] ⇌ Tolfenamic Acid 4 [periplasm]

1080. N-(2-Hydroxymethyl-3-Chlorophenyl)-Anthranilic Acid  diffusion extracellular to periplasm (TLF_A_M1tex)
   N-(2-Hydroxymethyl-3-Chlorophenyl)-Anthranilic Acid [extracellular space] ⇌ N-(2-Hydroxymethyl-3-Chlorophenyl)-Anthranilic Acid [periplasm]

1081. Glucuronate transport in via proton symport N-(2-Hydroxymethyl-3-Chlorophenyl)-Anthranilic Acid, periplasmatic (TLF_A_M1t2pp)
   proton [periplasm] + N-(2-Hydroxymethyl-3-Chlorophenyl)-Anthranilic Acid [periplasm] → proton [cytosol] + N-(2-Hydroxymethyl-3-Chlorophenyl)-Anthranilic Acid [cytosol]

1082. N-(2-Hydroxymethyl-3-Chloro-4-Hydroxyphenyl)-Anthranilic Acid  diffusion extracellular to periplasm (TLF_A_M2tex)
   N-(2-Hydroxymethyl-3-Chloro-4-Hydroxyphenyl)-Anthranilic Acid [extracellular space] ⇌ N-(2-Hydroxymethyl-3-Chloro-4-Hydroxyphenyl)-Anthranilic Acid [periplasm]

1083. Glucuronate transport in via proton symport N-(2-Hydroxymethyl-3-Chloro-4-Hydroxyphenyl)-Anthranilic Acid, periplasmatic (TLF_A_M2t2pp)
   proton [periplasm] + N-(2-Hydroxymethyl-3-Chloro-4-Hydroxyphenyl)-Anthranilic Acid [periplasm] → proton [cytosol] + N-(2-Hydroxymethyl-3-Chloro-4-Hydroxyphenyl)-Anthranilic Acid [cytosol]

1084. N-(2-Formyl-3-Chlorophenyl) Anthranilic Acid  diffusion extracellular to periplasm (TLF_A_M3tex)
   N-(2-Formyl-3-Chlorophenyl) Anthranilic Acid [extracellular space] ⇌ N-(2-Formyl-3-Chlorophenyl) Anthranilic Acid [periplasm]

1085. Glucuronate transport in via proton symport N-(2-Formyl-3-Chlorophenyl) Anthranilic Acid, periplasmatic (TLF_A_M3t2pp)
   proton [periplasm] + N-(2-Formyl-3-Chlorophenyl) Anthranilic Acid [periplasm] → proton [cytosol] + N-(2-Formyl-3-Chlorophenyl) Anthranilic Acid [cytosol]

1086. Tolfenamic Acid M4A diffusion extracellular to periplasm (TLF_A_M4Atex)
   Tolfenamic Acid M4A [extracellular space] ⇌ Tolfenamic Acid M4A [periplasm]

1087. Glucuronate transport in via proton symport Tolfenamic Acid M4A, periplasmatic (TLF_A_M4At2pp)
   proton [periplasm] + Tolfenamic Acid M4A [periplasm] → proton [cytosol] + Tolfenamic Acid M4A [cytosol]

1088. N-(2-Methyl-3- Chloro-4-Hydroxyphenyl)-Anthranilic Acid  diffusion extracellular to periplasm (TLF_A_M4tex)
   N-(2-Methyl-3- Chloro-4-Hydroxyphenyl)-Anthranilic Acid [extracellular space] ⇌ N-(2-Methyl-3- Chloro-4-Hydroxyphenyl)-Anthranilic Acid [periplasm]

1089. Glucuronate transport in via proton symport N-(2-Methyl-3- Chloro-4-Hydroxyphenyl)-Anthranilic Acid, periplasmatic (TLF_A_M4t2pp)
   proton [periplasm] + N-(2-Methyl-3- Chloro-4-Hydroxyphenyl)-Anthranilic Acid [periplasm] → proton [cytosol] + N-(2-Methyl-3- Chloro-4-Hydroxyphenyl)-Anthranilic Acid [cytosol]

1090. Tolfenamic Acid M5A diffusion extracellular to periplasm (TLF_A_M5Atex)
   Tolfenamic Acid M5A [extracellular space] ⇌ Tolfenamic Acid M5A [periplasm]

1091. Glucuronate transport in via proton symport Tolfenamic Acid M5A, periplasmatic (TLF_A_M5At2pp)
   proton [periplasm] + Tolfenamic Acid M5A [periplasm] → proton [cytosol] + Tolfenamic Acid M5A [cytosol]

1092. Tolfenamic Acid M5B diffusion extracellular to periplasm (TLF_A_M5Btex)
   Tolfenamic Acid M5B [extracellular space] ⇌ Tolfenamic Acid M5B [periplasm]

1093. Glucuronate transport in via proton symport Tolfenamic Acid M5B, periplasmatic (TLF_A_M5Bt2pp)
   proton [periplasm] + Tolfenamic Acid M5B [periplasm] → proton [cytosol] + Tolfenamic Acid M5B [cytosol]

1094. N-(2-Methyl-3-Chloro-5-Hydroxyphenyl)-Anthranilic Acid  diffusion extracellular to periplasm (TLF_A_M5tex)
   N-(2-Methyl-3-Chloro-5-Hydroxyphenyl)-Anthranilic Acid [extracellular space] ⇌ N-(2-Methyl-3-Chloro-5-Hydroxyphenyl)-Anthranilic Acid [periplasm]

1095. Glucuronate transport in via proton symport N-(2-Methyl-3-Chloro-5-Hydroxyphenyl)-Anthranilic Acid, periplasmatic (TLF_A_M5t2pp)
   proton [periplasm] + N-(2-Methyl-3-Chloro-5-Hydroxyphenyl)-Anthranilic Acid [periplasm] → proton [cytosol] + N-(2-Methyl-3-Chloro-5-Hydroxyphenyl)-Anthranilic Acid [cytosol]

1096. beta-glucuronidase reaction product export N-(2-Methyl-3-Chloro-5-Hydroxyphenyl)-Anthranilic Acid, periplasmatic (TLF_A_M5tepp)
   N-(2-Methyl-3-Chloro-5-Hydroxyphenyl)-Anthranilic Acid [cytosol] → N-(2-Methyl-3-Chloro-5-Hydroxyphenyl)-Anthranilic Acid [periplasm]

1097. N-(2-Carboxy-3-Chlorophenyl)-Anthranilic Acid  diffusion extracellular to periplasm (TLF_A_M6tex)
   N-(2-Carboxy-3-Chlorophenyl)-Anthranilic Acid [extracellular space] ⇌ N-(2-Carboxy-3-Chlorophenyl)-Anthranilic Acid [periplasm]

1098. Glucuronate transport in via proton symport N-(2-Carboxy-3-Chlorophenyl)-Anthranilic Acid, periplasmatic (TLF_A_M6t2pp)
   proton [periplasm] + N-(2-Carboxy-3-Chlorophenyl)-Anthranilic Acid [periplasm] → proton [cytosol] + N-(2-Carboxy-3-Chlorophenyl)-Anthranilic Acid [cytosol]

1099. N-(2-Methyl-3-Chloro-4-Metoxyphenyl)-Anthranilic Acid  diffusion extracellular to periplasm (TLF_A_M9tex)
   N-(2-Methyl-3-Chloro-4-Metoxyphenyl)-Anthranilic Acid [extracellular space] ⇌ N-(2-Methyl-3-Chloro-4-Metoxyphenyl)-Anthranilic Acid [periplasm]

1100. Glucuronate transport in via proton symport N-(2-Methyl-3-Chloro-4-Metoxyphenyl)-Anthranilic Acid, periplasmatic (TLF_A_M9t2pp)
   proton [periplasm] + N-(2-Methyl-3-Chloro-4-Metoxyphenyl)-Anthranilic Acid [periplasm] → proton [cytosol] + N-(2-Methyl-3-Chloro-4-Metoxyphenyl)-Anthranilic Acid [cytosol]

1101. beta-glucuronidase reaction product export Tolfenamic Acid, periplasmatic (TLF_Atepp)
   Tolfenamic Acid [cytosol] → Tolfenamic Acid [periplasm]

1102. Tolfenamic Acid diffusion extracellular to periplasm (TLF_Atex)
   Tolfenamic Acid [extracellular space] ⇌ Tolfenamic Acid [periplasm]

1103. Telmisartan Glucuronide diffusion extracellular to periplasm (TLMS_GLCtex)
   Telmisartan Glucuronide [extracellular space] ⇌ Telmisartan Glucuronide [periplasm]

1104. Glucuronate transport in via proton symport Telmisartan Glucuronide, periplasmatic (TLMS_GLCt2pp)
   proton [periplasm] + Telmisartan Glucuronide [periplasm] → proton [cytosol] + Telmisartan Glucuronide [cytosol]

1105. beta-glucuronidase reaction product export Telmisartan, periplasmatic (TLMStepp)
   Telmisartan [cytosol] → Telmisartan [periplasm]

1106. Telmisartan diffusion extracellular to periplasm (TLMStex)
   Telmisartan [extracellular space] ⇌ Telmisartan [periplasm]

1107. beta-glucuronidase reaction product export thiomethyl-conjugate-acetaminophen, periplasmatic (TMACMPtepp)
   thiomethyl-conjugate-acetaminophen [cytosol] → thiomethyl-conjugate-acetaminophen [periplasm]

1108. thiomethyl-conjugate-acetaminophen diffusion extracellular to periplasm (TMACMPtex)
   thiomethyl-conjugate-acetaminophen [extracellular space] ⇌ thiomethyl-conjugate-acetaminophen [periplasm]

1109. Trimethylamine N-oxide diffusion extracellular to periplasm (TMAOtex)
   Trimethylamine N-oxide [extracellular space] ⇌ Trimethylamine N-oxide [periplasm]

1110. trimethylamine diffusion extracellular to periplasm (TMAtex)
   trimethylamine [extracellular space] ⇌ trimethylamine [periplasm]

1111. Tolcapone N-Acetyl Amino Glucuronide diffusion extracellular to periplasm (TOLCP_AC_GLCtex)
   Tolcapone N-Acetyl Amino Glucuronide [extracellular space] ⇌ Tolcapone N-Acetyl Amino Glucuronide [periplasm]

1112. Glucuronate transport in via proton symport Tolcapone N-Acetyl Amino Glucuronide, periplasmatic (TOLCP_AC_GLCt2pp)
   proton [periplasm] + Tolcapone N-Acetyl Amino Glucuronide [periplasm] → proton [cytosol] + Tolcapone N-Acetyl Amino Glucuronide [cytosol]

1113. beta-glucuronidase reaction product export Tolcapone N-Acetyl Amino Metabolite, periplasmatic (TOLCP_ACtepp)
   Tolcapone N-Acetyl Amino Metabolite [cytosol] → Tolcapone N-Acetyl Amino Metabolite [periplasm]

1114. Tolcapone N-Acetyl Amino Metabolite diffusion extracellular to periplasm (TOLCP_ACtex)
   Tolcapone N-Acetyl Amino Metabolite [extracellular space] ⇌ Tolcapone N-Acetyl Amino Metabolite [periplasm]

1115. Tolcapone Amine Glucuronide diffusion extracellular to periplasm (TOLCP_AM_GLCtex)
   Tolcapone Amine Glucuronide [extracellular space] ⇌ Tolcapone Amine Glucuronide [periplasm]

1116. Glucuronate transport in via proton symport Tolcapone Amine Glucuronide, periplasmatic (TOLCP_AM_GLCt2pp)
   proton [periplasm] + Tolcapone Amine Glucuronide [periplasm] → proton [cytosol] + Tolcapone Amine Glucuronide [cytosol]

1117. beta-glucuronidase reaction product export Tolcapone Amine Derivative, periplasmatic (TOLCP_AMtepp)
   Tolcapone Amine Derivative [cytosol] → Tolcapone Amine Derivative [periplasm]

1118. Tolcapone Amine Derivative diffusion extracellular to periplasm (TOLCP_AMtex)
   Tolcapone Amine Derivative [extracellular space] ⇌ Tolcapone Amine Derivative [periplasm]

1119. Tolcapone 3-Beta-D-Glucuronide diffusion extracellular to periplasm (TOLCP_GLCtex)
   Tolcapone 3-Beta-D-Glucuronide [extracellular space] ⇌ Tolcapone 3-Beta-D-Glucuronide [periplasm]

1120. Glucuronate transport in via proton symport Tolcapone 3-Beta-D-Glucuronide, periplasmatic (TOLCP_GLCt2pp)
   proton [periplasm] + Tolcapone 3-Beta-D-Glucuronide [periplasm] → proton [cytosol] + Tolcapone 3-Beta-D-Glucuronide [cytosol]

1121. beta-glucuronidase reaction product export Tolcapone?Ñ?è, periplasmatic (TOLCPtepp)
   Tolcapone [cytosol] → Tolcapone [periplasm]

1122. Tolcapone?Ñ?è diffusion extracellular to periplasm (TOLCPtex)
   Tolcapone [extracellular space] ⇌ Tolcapone [periplasm]

1123. beta-glucuronidase reaction product export Tempol Hydroxylamine, periplasmatic (TPNOHtepp)
   Tempol Hydroxylamine [cytosol] → Tempol Hydroxylamine [periplasm]

1124. Tempol Hydroxylamine diffusion extracellular to periplasm (TPNOHtex)
   Tempol Hydroxylamine [extracellular space] ⇌ Tempol Hydroxylamine [periplasm]

1125. Tempol 1-O-Glucuronide And 4-O-Glucoside diffusion extracellular to periplasm (TPNO_1GLC_4Gtex)
   Tempol 1-O-Glucuronide And 4-O-Glucoside [extracellular space] ⇌ Tempol 1-O-Glucuronide And 4-O-Glucoside [periplasm]

1126. Glucuronate transport in via proton symport Tempol 1-O-Glucuronide And 4-O-Glucoside, periplasmatic (TPNO_1GLC_4Gt2pp)
   proton [periplasm] + Tempol 1-O-Glucuronide And 4-O-Glucoside [periplasm] → proton [cytosol] + Tempol 1-O-Glucuronide And 4-O-Glucoside [cytosol]

1127. Tempol 4-O-Glucuronide diffusion extracellular to periplasm (TPNO_4GLCtex)
   Tempol 4-O-Glucuronide [extracellular space] ⇌ Tempol 4-O-Glucuronide [periplasm]

1128. Glucuronate transport in via proton symport Tempol 4-O-Glucuronide, periplasmatic (TPNO_4GLCt2pp)
   proton [periplasm] + Tempol 4-O-Glucuronide [periplasm] → proton [cytosol] + Tempol 4-O-Glucuronide [cytosol]

1129. beta-glucuronidase reaction product export Tempol 4-O-Glucoside, periplasmatic (TPNO_4Gtepp)
   Tempol 4-O-Glucoside [cytosol] → Tempol 4-O-Glucoside [periplasm]

1130. Tempol 4-O-Glucoside diffusion extracellular to periplasm (TPNO_4Gtex)
   Tempol 4-O-Glucoside [extracellular space] ⇌ Tempol 4-O-Glucoside [periplasm]

1131. Trehalose diffusion extracellular to periplasm (TREtex)
   Trehalose [extracellular space] ⇌ Trehalose [periplasm]

1132. trehalose transport via PEP:Pyr PTS, periplasmatic (TREptspp), EC 2.7.1.69
   Phosphoenolpyruvate [cytosol] + Trehalose [periplasm] → Pyruvate [cytosol] + alpha,alpha-Trehalose 6-phosphate [cytosol]

1133. L-tryptophan diffusion extracellular to periplasm (TRP_Ltex)
   L-tryptophan [extracellular space] ⇌ L-tryptophan [periplasm]

1134. L-tryptophan reversible transport via proton symport, periplasmatic (TRPt2rpp)
   proton [periplasm] + L-tryptophan [periplasm] ⇌ proton [cytosol] + L-tryptophan [cytosol]

1135. thiomethyl-sulphoxide-acetaminophen-glucuronide diffusion extracellular to periplasm (TSACMGLUCtex)
   thiomethyl-sulphoxide-acetaminophen-glucuronide [extracellular space] ⇌ thiomethyl-sulphoxide-acetaminophen-glucuronide [periplasm]

1136. Glucuronate transport in via proton symport thiomethyl-sulphoxide-acetaminophen-glucuronide, periplasmatic (TSACMGLUCt2pp)
   proton [periplasm] + thiomethyl-sulphoxide-acetaminophen-glucuronide [periplasm] → proton [cytosol] + thiomethyl-sulphoxide-acetaminophen-glucuronide [cytosol]

1137. thiosulfate(2-) diffusion extracellular to periplasm (TSULtex)
   thiosulfate(2-) [extracellular space] ⇌ thiosulfate(2-) [periplasm]

1138. thiosulfate transport via ABC system, periplasmatic (TSULabcpp), EC 3.6.3.25
   ATP [cytosol] + Water [cytosol] + thiosulfate(2-) [periplasm] → ADP [cytosol] + proton [cytosol] + hydrogenphosphate [cytosol] + thiosulfate(2-) [cytosol]

1139. tetradecanoate (n-C14:0) diffusion extracellular to periplasm (TTDCAtex)
   tetradecanoate (n-C14:0) [extracellular space] ⇌ tetradecanoate (n-C14:0) [periplasm]

1140. Tetradecanoate transport via proton symport, periplasmatic (TTDCAt2pp)
   proton [periplasm] + tetradecanoate (n-C14:0) [periplasm] → proton [cytosol] + tetradecanoate (n-C14:0) [cytosol]

1141. L-tyrosine diffusion extracellular to periplasm (TYR_Ltex)
   L-tyrosine [extracellular space] ⇌ L-tyrosine [periplasm]

1142. L-tyrosine reversible transport via proton symport, periplasmatic (TYRt2rpp)
   proton [periplasm] + L-tyrosine [periplasm] ⇌ proton [cytosol] + L-tyrosine [cytosol]

1143. uracil diffusion extracellular to periplasm (URAtex)
   uracil [extracellular space] ⇌ uracil [periplasm]

1144. uracil transport in via proton symport, periplasmatic (URAt2pp)
   proton [periplasm] + uracil [periplasm] → proton [cytosol] + uracil [cytosol]

1145. Uridine diffusion extracellular to periplasm (URItex)
   Uridine [extracellular space] ⇌ Uridine [periplasm]

1146. Uridine Transport in via Proton Symport Reversible, periplasmatic (URIt2rpp)
   proton [periplasm] + Uridine [periplasm] ⇌ proton [cytosol] + Uridine [cytosol]

1147. Uridine Transport in via Sodium Symport, periplasmatic (URIt4pp)
   Sodium [periplasm] + Uridine [periplasm] → Sodium [cytosol] + Uridine [cytosol]

1148. L-valine diffusion extracellular to periplasm (VAL_Ltex)
   L-valine [extracellular space] ⇌ L-valine [periplasm]

1149. L-valine transport via ABC system, periplasmatic (VALabcpp)
   ATP [cytosol] + Water [cytosol] + L-valine [periplasm] → ADP [cytosol] + proton [cytosol] + hydrogenphosphate [cytosol] + L-valine [cytosol]

1150. L-valine reversible transport via proton symport, periplasmatic (VALt2rpp)
   proton [periplasm] + L-valine [periplasm] ⇌ proton [cytosol] + L-valine [cytosol]

1151. Xanthine diffusion extracellular to periplasm (XANtex)
   Xanthine [extracellular space] ⇌ Xanthine [periplasm]

1152. xanthine transport in via proton symport, periplasmatic (XANt2pp)
   proton [periplasm] + Xanthine [periplasm] → proton [cytosol] + Xanthine [cytosol]

1153. xanthosine diffusion extracellular to periplasm (XTSNtex)
   xanthosine [extracellular space] ⇌ xanthosine [periplasm]

1154. Xanthosine transport via proton symport (periplasm), periplasmatic (XTSNt2rpp)
   proton [periplasm] + xanthosine [periplasm] ⇌ proton [cytosol] + xanthosine [cytosol]

1155. aldehydo-D-xylose diffusion extracellular to periplasm (XYL_Dtex)
   aldehydo-D-xylose [extracellular space] ⇌ aldehydo-D-xylose [periplasm]

1156. D-xylose transport via ABC system, periplasmatic (XYLabcpp)
   ATP [cytosol] + Water [cytosol] + aldehydo-D-xylose [periplasm] → ADP [cytosol] + proton [cytosol] + hydrogenphosphate [cytosol] + aldehydo-D-xylose [cytosol]

1157. D-Xylose Reversible Transport, periplasmatic (XYLtpp)
   aldehydo-D-xylose [periplasm] ⇌ aldehydo-D-xylose [cytosol]

1158. Zinc diffusion extracellular to periplasm (ZN2tex)
   Zinc [extracellular space] ⇌ Zinc [periplasm]

1159. zinc transport via ABC system, periplasmatic (ZNabcpp), EC 3.6.3.5
   ATP [cytosol] + Water [cytosol] + Zinc [periplasm] → ADP [cytosol] + proton [cytosol] + hydrogenphosphate [cytosol] + Zinc [cytosol]